A KEGG organism pathway
Organism: Thalassolituus oleivorans R6-15 (Prokaryotes > Bacteria > other Gammaproteobacteria > Thalassolituus)
Derived from the reference map by orthology, which does not show that the pathway is active here.

[Reaction sequence 1 (genes listed for only part of it)]
Step 1: Pyruvate => (R)-2-Methylmalate. Reaction R07399. No gene is listed for this step.
Step 2: (R)-2-Methylmalate <=> 2-Methylmaleate. (R)-2-Methylmalate <=> 2-Methylmaleate + H2O (R03896, EC 4.2.1.35). Catalysed by 3-isopropylmalate/(R)-2-methylmalate dehydratase large subunit: R615_09880; 3-isopropylmalate/(R)-2-methylmalate dehydratase small subunit: R615_09875.
Step 3: 2-Methylmaleate <=> D-erythro-3-Methylmalate. 2-Methylmaleate + H2O <=> D-erythro-3-Methylmalate (R03898, EC 4.2.1.35). Catalysed by 3-isopropylmalate/(R)-2-methylmalate dehydratase large subunit: R615_09880; 3-isopropylmalate/(R)-2-methylmalate dehydratase small subunit: R615_09875.
Step 4: D-erythro-3-Methylmalate <=> 2-Oxobutanoate. 2-Oxobutanoate + CO2 + NADH + H+ <=> D-erythro-3-Methylmalate + NAD+ (R00994, EC 1.1.1.85). Catalysed by 3-isopropylmalate dehydrogenase: R615_09870.

[Further reactions]
- Pyruvate => (S)-2-Acetolactate. (S)-2-Acetolactate + CO2 <=> 2 Pyruvate (R00226, EC 2.2.1.6). Catalysed by acetolactate synthase I/II/III large subunit: R615_03390; acetolactate synthase I/III small subunit: R615_03395.
- Itaconate <=> Itaconyl-CoA. ATP + Itaconate + CoA <=> ADP + Orthophosphate + Itaconyl-CoA (R02404, EC 6.2.1.5). Catalysed by succinyl-CoA synthetase alpha subunit: R615_09980; succinyl-CoA synthetase beta subunit: sucC (R615_09985).

The pathway described above: C5-Branched dibasic acid metabolism - Thalassolituus oleivorans R6-15
KEGG pathway tor00660
Class: Metabolism > Carbohydrate metabolism
